EMBL GEMs Neorickettsia sennetsu str Miyayama: Exchange and demand reactions
Organism: Neorickettsia sennetsu str Miyayama
72 reactions.

Boundary reactions, extracellular space, both ways: H2O; H+; L-Leucine; 3-Oxoadipate; 4-Aminobenzoate; L-Alanine; Chloride; L-Arabinose; Acetaldehyde; Phosphate; Adenosine; Ammonium; Adenine; L-Threonine; L-Arginine; D Arabinose; L-Lysine; Ornithine; Potassium; L-Proline; Calcium; Citrate; Magnesium; Mn2+; Co2+; Zinc; Succinate; Formate; CO2; Coenzyme A; Cu2+; O2; Cytidine; Fe2+; Enterochelin; Fe-enterobactin; Sn-Glycero-3-phosphoethanolamine; Glycerophosphoserine; Glycerol 3-phosphate; Glycine betaine; Glycolate; Glycerol; Guanine; Hydrogen sulfide; Protoheme; L-Histidine; 4-Hydroxyphenylacetate; Hypoxanthine; Isocitrate; L-Isoleucine; D-Mannose 6-phosphate; L-Methionine; Undecaprenyl-diphospho-N-acetylmuramoyl-(N-acetylglucosamine)-L-ala-D-glu-meso-2,6-diaminopimeloyl-D-ala-D-ala; NMN; Nitrite; Nitrate; Pyridoxine; Quinate; Sulfate; L-Tryptophan; L-Valine; Salmochelin-S4-Fe-III; Salmochelin-S4; Shikimate; Sulfur; Thiosulfate; Uracil; Xanthine.
Boundary reactions, cytosol, leaves the system: P-Cresol; 5'-deoxyribose; Heme O; Lipoate (protein bound).